A KEGG organism pathway
Organism: Streptomyces sp. 769 (Prokaryotes > Bacteria > Actinomycetota > Streptomyces)
The steps and any description are KEGG's general ones. This genome's genes are matched to them by orthology.

Reaction sequence 1 (genes listed for only part of it)
1) Phosphoenolpyruvate + D-Erythrose 4-phosphate => 2-Dehydro-3-deoxy-D-arabino-heptonate 7-phosphate. Phosphoenolpyruvate + D-Erythrose 4-phosphate + H2O <=> 2-Dehydro-3-deoxy-D-arabino-heptonate 7-phosphate + Orthophosphate (R01826, EC 2.5.1.54). Catalysed by 3-deoxy-7-phosphoheptulonate synthase: GZL_06400, GZL_02910.
2) 2-Dehydro-3-deoxy-D-arabino-heptonate 7-phosphate => 3-Dehydroquinate. 2-Dehydro-3-deoxy-D-arabino-heptonate 7-phosphate <=> 3-Dehydroquinate + Orthophosphate (R03083, EC 4.2.3.4). Catalysed by 3-dehydroquinate synthase: GZL_07203.
3) 3-Dehydroquinate <=> 3-Dehydroshikimate. 3-Dehydroquinate <=> 3-Dehydroshikimate + H2O (R03084, EC 4.2.1.10). Catalysed by 3-dehydroquinate dehydratase II: GZL_07204.
4) 3-Dehydroshikimate <=> Shikimate. Reaction R02413. No gene is listed for this step.
5) Shikimate => Shikimate 3-phosphate. ATP + Shikimate <=> ADP + Shikimate 3-phosphate (R02412, EC 2.7.1.71). Catalysed by shikimate kinase: GZL_07202.
6) Shikimate 3-phosphate <=> 5-O-(1-Carboxyvinyl)-3-phosphoshikimate. Phosphoenolpyruvate + Shikimate 3-phosphate <=> Orthophosphate + 5-O-(1-Carboxyvinyl)-3-phosphoshikimate (R03460, EC 2.5.1.19). Catalysed by 3-phosphoshikimate 1-carboxyvinyltransferase: GZL_03491, GZL_08880.
7) 5-O-(1-Carboxyvinyl)-3-phosphoshikimate => Chorismate. 5-O-(1-Carboxyvinyl)-3-phosphoshikimate <=> Chorismate + Orthophosphate (R01714, EC 4.2.3.5). Catalysed by chorismate synthase: GZL_07201.

Reaction sequence 2
1) Chorismate => Anthranilate. Chorismate + Ammonia <=> Anthranilate + Pyruvate + H2O (R00985, EC 4.1.3.27). Catalysed by anthranilate synthase component I: GZL_06482, GZL_02911. Alternatively: Chorismate + L-Glutamine <=> Anthranilate + Pyruvate + L-Glutamate (R00986, EC 4.1.3.27). Catalysed by anthranilate synthase component I: GZL_06482, GZL_02911.
2) Anthranilate <=> N-(5-Phospho-D-ribosyl)anthranilate. N-(5-Phospho-D-ribosyl)anthranilate + Diphosphate <=> Anthranilate + 5-Phospho-alpha-D-ribose 1-diphosphate (R01073, EC 2.4.2.18). Catalysed by anthranilate phosphoribosyltransferase: GZL_06375, GZL_02913.
3) N-(5-Phospho-D-ribosyl)anthranilate <=> 1-(2-Carboxyphenylamino)-1-deoxy-D-ribulose 5-phosphate (R03509, EC 5.3.1.24). Catalysed by phosphoribosyl isomerase A: GZL_06472.
4) 1-(2-Carboxyphenylamino)-1-deoxy-D-ribulose 5-phosphate <=> Indoleglycerol phosphate. 1-(2-Carboxyphenylamino)-1-deoxy-D-ribulose 5-phosphate <=> Indoleglycerol phosphate + CO2 + H2O (R03508, EC 4.1.1.48). Catalysed by indole-3-glycerol phosphate synthase: GZL_06486, GZL_02914.
5) Indoleglycerol phosphate <=> L-Tryptophan. L-Serine + Indoleglycerol phosphate <=> L-Tryptophan + D-Glyceraldehyde 3-phosphate + H2O (R02722, EC 4.2.1.20). Catalysed by tryptophan synthase alpha chain: GZL_06488; tryptophan synthase beta chain: GZL_06487.

Reaction sequence 3
1) Chorismate <=> Prephenate (R01715, EC 5.4.99.5). Catalysed by chorismate mutase: GZL_02267; chorismate mutase: GZL_07419, GZL_08893, GZL_03931; chorismate mutase: GZL_06757.
2) Prephenate => Phenylpyruvate. Prephenate <=> Phenylpyruvate + H2O + CO2 (R01373, EC 4.2.1.51, 4.2.1.91). Catalysed by cyclohexadienyl dehydratase: GZL_02586; prephenate dehydratase: GZL_04574.
3) Phenylpyruvate <=> L-Phenylalanine. L-Phenylalanine + 2-Oxoglutarate <=> Phenylpyruvate + L-Glutamate (R00694, EC 2.6.1.1, 2.6.1.9). Catalysed by aspartate aminotransferase: GZL_05055; histidinol-phosphate aminotransferase: GZL_06643, GZL_04614, GZL_06468.

Reaction sequence 4
1) Chorismate <=> Prephenate. Reaction R01715 (GZL_02267, GZL_07419, GZL_08893, GZL_03931, GZL_06757), as in step 1 of reaction sequence 3.
2) Prephenate <=> 3-(4-Hydroxyphenyl)pyruvate. Prephenate + NAD+ <=> 3-(4-Hydroxyphenyl)pyruvate + CO2 + NADH + H+ (R01728, EC 1.3.1.12). Catalysed by prephenate dehydrogenase: GZL_08682, GZL_06758.
3) 3-(4-Hydroxyphenyl)pyruvate <=> L-Tyrosine. L-Tyrosine + 2-Oxoglutarate <=> 3-(4-Hydroxyphenyl)pyruvate + L-Glutamate (R00734, EC 2.6.1.1, 2.6.1.9). Catalysed by aspartate aminotransferase: GZL_05055; histidinol-phosphate aminotransferase: GZL_06643, GZL_04614, GZL_06468.

Further reactions
* L-Arogenate => L-Phenylalanine. L-Arogenate <=> L-Phenylalanine + H2O + CO2 (R00691, EC 4.2.1.51, 4.2.1.91). Catalysed by cyclohexadienyl dehydratase: GZL_02586; prephenate dehydratase: GZL_04574.
* Indoleglycerol phosphate <=> Indole. Indoleglycerol phosphate <=> Indole + D-Glyceraldehyde 3-phosphate (R02340, EC 4.2.1.20). Catalysed by tryptophan synthase alpha chain: GZL_06488; tryptophan synthase beta chain: GZL_06487.
* Indole => L-Tryptophan. L-Serine + Indole <=> L-Tryptophan + H2O (R00674, EC 4.2.1.20). Catalysed by tryptophan synthase alpha chain: GZL_06488; tryptophan synthase beta chain: GZL_06487.
* L-Phenylalanine => L-Tyrosine. Tetrahydrobiopterin + L-Phenylalanine + Oxygen <=> Dihydrobiopterin + L-Tyrosine + H2O (R01795, EC 1.14.16.1). Catalysed by phenylalanine-4-hydroxylase: GZL_08020, GZL_01720.

This pathway is Phenylalanine, tyrosine and tryptophan biosynthesis - Streptomyces sp. 769.
KEGG pathway stre00400
Class: Metabolism > Amino acid metabolism
